KBase model GCF_000016985.1: genome-scale metabolic model of Alkaliphilus metalliredigens QYMF

The model has 1120 reactions, 1042 metabolites and 846 genes. Metabolites by compartment: cytosol 946, extracellular space 96.
The model file names no subsystems; reactions are grouped by the subsystem or pathway that their identifiers have in BiGG, VMH, KEGG or MetaCyc, so a group may be only a fragment of its pathway.

Subsystems (reactions, genes):
- Reactions with no subsystem: 224, 187
- Glycerophospholipid metabolism: 99, 17
- Exchange and demand reactions: 98, 0
- Transport: 60, 79
- Pyrimidine metabolism: 52, 41
- Purine metabolism: 50, 57
- Porphyrin and chlorophyll metabolism: 32, 21
- Transport, Inner Membrane: 31, 45
- Arginine and proline metabolism: 22, 27
- Glycine, serine and threonine metabolism: 22, 34
- Cysteine and methionine metabolism: 19, 23
- Fatty acid biosynthesis: 19, 8
- Phenylalanine, tyrosine and tryptophan biosynthesis: 18, 17
- Glycolysis / Gluconeogenesis: 17, 22
- Histidine metabolism: 15, 17
- Alanine, aspartate and glutamate metabolism: 14, 24
- Folate biosynthesis: 13, 10
- Valine, leucine and isoleucine degradation: 13, 4
- Pentose phosphate pathway: 13, 13
- Glyoxylate and dicarboxylate metabolism: 12, 12
- Terpenoid backbone biosynthesis: 12, 10
- Nicotinate and nicotinamide metabolism: 12, 16
- Amino sugar and nucleotide sugar metabolism: 12, 14
- Ubiquinone and other terpenoid-quinone biosynthesis: 12, 6
- Pantothenate and CoA biosynthesis: 11, 11
- Lysine biosynthesis: 10, 9
- Pentose and glucuronate interconversions: 9, 13
- Riboflavin metabolism: 9, 5
- Oxidative Phosphorylation: 8, 4
- One carbon pool by folate: 8, 8
- Valine, leucine and isoleucine biosynthesis: 8, 11
- Pyruvate metabolism: 8, 19
- Peptidoglycan biosynthesis: 7, 5
- Thiamine metabolism: 7, 6
- Lysine degradation: 6, 8
- Inorganic Ion Transport and Metabolism: 6, 15
- Citrate cycle (TCA cycle): 6, 7
- Cofactor and Prosthetic Group Biosynthesis: 5, 14
- Alternate Carbon Metabolism: 5, 4
- Fructose and mannose metabolism: 5, 7
- Vitamin B6 metabolism: 4, 4
- Transport, extracellular: 4, 5
- Starch and sucrose metabolism: 4, 3
- Propanoate metabolism: 4, 11
- Methane metabolism: 3, 5
- Phenylalanine metabolism: 3, 6
- Tryptophan metabolism: 3, 4
- D-Alanine metabolism: 3, 2
- Nitrogen metabolism: 3, 5
- D-Glutamine and D-glutamate metabolism: 3, 3
- beta-Alanine metabolism: 3, 0
- Benzoate degradation: 2, 2
- Cysteine Metabolism: 2, 5
- Transport, Vacuolar: 2, 1
- Carbon fixation in photosynthetic organisms: 2, 2
- Streptomycin biosynthesis: 2, 2
- Galactose metabolism: 2, 5
- superpathway of chorismate metabolism: 2, 1
- Citric Acid Cycle: 2, 11
- Glutathione metabolism: 2, 5
- Carbohydrates and related molecules: 2, 3
- adenosylcobalamin biosynthesis II (aerobic): 2, 1
- Butanoate metabolism: 2, 4
- aerobic respiration I (cytochrome c): 2, 12
- Glycerolipid metabolism: 2, 4
- Fatty acid synthesis: 2, 0
- (aminomethyl)phosphonate degradation: 1, 1
- Methionine Metabolism: 1, 1
- Taurine and hypotaurine metabolism: 1, 1
- spermine and spermidine degradation I: 1, 1
- Purine and Pyrimidine Biosynthesis: 1, 3
- Fatty Acid Degradation: 1, 1
- poly(ribitol phosphate) wall teichoic acid biosynthesis I (B. subtilis): 1, 1
- Cyanoamino acid metabolism: 1, 2
- Sulfur metabolism: 1, 2
- Teichoic acid biosynthesis: 1, 2
- superpathway of phospholipid biosynthesis I (bacteria): 1, 2
- Peptidoglycan Metabolism: 1, 2
- Aminobenzoate degradation: 1, 2
- Lipopolysaccharide biosynthesis: 1, 1
- Naphthalene degradation: 1, 1
- Lipoic acid metabolism: 1, 1
- superoxide radicals degradation: 1, 2
- Oxidoreduction of electron transfer metabolites: 1, 1
- rubber biosynthesis: 1, 2
- glycerol degradation V: 1, 2
- heterolactic fermentation: 1, 1
- ATP biosynthesis: 1, 6
- Synthesis and degradation of ketone bodies: 1, 2
- ophiobolin F biosynthesis: 1, 2
- enterobacterial common antigen biosynthesis: 1, 2
- Quinone Biosynthesis: 1, 2
- Selenocompound metabolism: 1, 1
- Fatty acid elongation: 1, 1
- Methionine and cysteine metabolism: 1, 1
- Central Metabolism: 1, 16
- Carbon fixation pathways in prokaryotes: 1, 11
- superpathway of cytosolic glycolysis (plants), pyruvate dehydrogenase and TCA cycle: 1, 1
- Channel-type facilitator: 1, 7
- Styrene degradation: 1, 2
- Biosynthesis of siderophore group nonribosomal peptides: 1, 1
- Nucleotide Metabolism: 1, 1
- superpathway of histidine, purine, and pyrimidine biosynthesis: 1, 3
- Transport, Outer Membrane Porin: 1, 1
- sedoheptulose bisphosphate bypass: 1, 1
- pentose phosphate pathway (oxidative branch) I: 1, 1
- Transport, periplasmatic: 1, 3
- L-lysine biosynthesis I: 1, 0
- Valine, leucine, and isoleucine metabolism: 1, 0
- Fatty Acid Metabolism: 1, 0

Biomass reaction GramPositiveBiomass auto biomass: 41.2914 ATP + 0.00793966 NAD + 0.00793966 NADP + 0.00793966 CoA + 0.00793966 FAD + 0.00793966 Pyridoxal phosphate + 0.00793966 S-Adenosyl-L-methionine + 0.261005 L-Glutamate + 0.00793966 Heme + 0.00793966 Mn2+ + 0.409331 Glycine + 0.00793966 Zn2+ + 0.267561 L-Alanine + 0.0424026 GTP + 0.323695 L-Lysine + 0.148326 L-Aspartate + 0.00793966 GSH + 0.00793966 Sulfate + 0.193398 L-Arginine + 0.0261242 CTP + 0.261005 L-Glutamine + 0.216753 L-Serine + 0.00793966 TPP + 0.00793966 Cu2+ + 0.113498 L-Methionine + 0.0282247 UTP + 0.00793966 Ca2+ + 0.0544956 L-Tryptophan + 0.176189 L-Phenylalanine + 41.257 H+ + 0.11104 L-Tyrosine + 0.056954 L-Cysteine + 0.00793966 Tetrahydrofolate + 0.00793966 Cl- + 0.34746 L-Leucine + 0.0169863 dATP + 0.00793966 Putrescine + 0.0819482 L-Histidine + 0.161028 L-Proline + 0.148326 L-Asparagine + 0.00793966 Co2+ + 0.307716 L-Valine + 0.186842 L-Threonine + 0.00793966 Calomide + 0.00793966 10-Formyltetrahydrofolate + 0.00793966 K+ + 0.00793966 Riboflavin + 0.00989076 dGTP + 0.00793966 Mg + 0.00793966 Spermidine + 0.270429 L-Isoleucine + 0.00793966 5-Methyltetrahydrofolate + 0.00989076 dCTP + 0.0169863 TTP + 0.00793966 Siroheme + 0.00180606 Bactoprenyl diphosphate + 0.00793966 Fe2+ + 0.00793966 fe3 + 0.00180606 tcam + 0.00793966 ACP + 0.00793966 2-Demethylmenaquinone 8 + 0.00793966 Menaquinone 8 + 0.00858713 phosphatidylethanolamine dioctadecanoyl + 0.00858713 Phosphatidylglycerol dioctadecanoyl + 0.00793966 Ubiquinone-8 + 0.00180606 Peptidoglycan polymer (n subunits) + 0.00180606 glycerol teichoic acid (n=45), linked, unsubstituted + 0.00180606 glycerol teichoic acid (n=45), linked, D-ala substituted + 0.00180606 glycerol teichoic acid (n=45), linked, glucose substituted + 0.00858713 Diisoheptadecanoylphosphatidylethanolamine + 0.00858713 Dianteisoheptadecanoylphosphatidylethanolamine + 0.00858713 Diisoheptadecanoylphosphatidylglycerol + 0.00858713 Dianteisoheptadecanoylphosphatidylglycerol + 0.00180606 Stearoyllipoteichoic acid (n=24), linked, unsubstituted + 0.00180606 Isoheptadecanoyllipoteichoic acid (n=24), linked, unsubstituted + 0.00180606 Anteisoheptadecanoyllipoteichoic acid (n=24), linked, unsubstituted + 0.00180606 Stearoyllipoteichoic acid (n=24), linked, glucose substituted + 0.00180606 Isoheptadecanoyllipoteichoic acid (n=24), linked, glucose substituted + 0.00180606 Anteisoheptadecanoyllipoteichoic acid (n=24), linked, glucose substituted + 0.00180606 Stearoyllipoteichoic acid (n=24), linked, N-acetyl-D-glucosamine + 0.00180606 Isoheptadecanoyllipoteichoic acid (n=24), linked, N-acetyl-D-glucosamine + 0.00180606 Anteisoheptadecanoyllipoteichoic acid (n=24), linked, N-acetyl-D-glucosamine + 0.00180606 Stearoyllipoteichoic acid (n=24), linked, D-alanine substituted + 0.00180606 Isoheptadecanoyllipoteichoic acid (n=24), linked, D-alanine substituted + 0.00180606 Anteisoheptadecanoyllipoteichoic acid (n=24), linked, D-alanine substituted + 0.00858713 Stearoylcardiolipin (B. subtilis) + 0.00858713 Isoheptadecanoylcardiolipin (B. subtilis) + 0.00858713 Anteisoheptadecanoylcardiolipin (B. subtilis) + Protein biosynthesis + DNA replication + RNA transcription => 45.354 H2O + 41.257 ADP + 41.2491 Phosphate + 0.1849 PPi + 0.00793966 Dimethylbenzimidazole + 0.00793966 Cobinamide + Biomass + 0.00793966 apo-ACP + 0.00722423 Peptidoglycan polymer (n-1 subunits)